Cardiolipin Biosynthesis CL(13:0/18:0/23:0/25:0) (SMP0622516)

Organism: Rattus norvegicus
Category: Metabolite Pathway / Metabolic
Propagated by homology from SMP0195519

Summary:
Cardiolipin (CL) is an important component of the inner mitochondrial membrane where it constitutes about 20% of the total lipid composition. It is essential for the optimal function of numerous enzymes that are involved in mitochondrial energy metabolism (Wikipedia). Cardiolipin biosynthesis occurs mainly in the mitochondria, but there also exists an alternative synthesis route for CDP-diacylglycerol that takes place in the endoplasmic reticulum. This second route may supplement this pathway. All membrane-localized enzymes are coloured dark green in the image. First, dihydroxyacetone phosphate (or glycerone phosphate) from glycolysis is used by the cytosolic enzyme glycerol-3-phosphate dehydrogenase [NAD(+)] to synthesize sn-glycerol 3-phosphate. Second, the mitochondrial outer membrane enzyme glycerol-3-phosphate acyltransferase esterifies an acyl-group to the sn-1 position of sn-glycerol 3-phosphate to form 1-acyl-sn-glycerol 3-phosphate (lysophosphatidic acid or LPA). Third, the enzyme 1-acyl-sn-glycerol-3-phosphate acyltransferase converts LPA into phosphatidic acid (PA or 1,2-diacyl-sn-glycerol 3-phosphate) by esterifying an acyl-group to the sn-2 position of the glycerol backbone. PA is then transferred to the inner mitochondrial membrane to continue cardiolipin synthesis. Fourth, magnesium-dependent phosphatidate cytidylyltransferase catalyzes the conversion of PA into CDP-diacylglycerol. Fifth, CDP-diacylglycerol--glycerol-3-phosphate 3-phosphatidyltransferase synthesizes phosphatidylglycerophosphate (PGP). Sixth, phosphatidylglycerophosphatase and protein-tyrosine phosphatase dephosphorylates PGP to form phosphatidylglycerol (PG). Last, cardiolipin synthase catalyzes the synthesis of cardiolipin by transferring a phosphatidyl group from a second CDP-diacylglycerol to PG. It requires a divalent metal cation cofactor.

References:
PMID 15057822, PMID 22673903, PMID 15489334, PMID 15632090